Cardiolipin Biosynthesis CL(10:0/10:0/i-22:0/25:0) (SMP0175863, PW177555)

Organism: Homo sapiens
Category: Metabolic

Summary
Cardiolipin (CL) is an important component of the inner mitochondrial membrane where it constitutes about 20% of the total lipid composition. It is essential for the optimal function of numerous enzymes that are involved in mitochondrial energy metabolism (Wikipedia). Cardiolipin biosynthesis occurs mainly in the mitochondria, but there also exists an alternative synthesis route for CDP-diacylglycerol that takes place in the endoplasmic reticulum. This second route may supplement this pathway. All membrane-localized enzymes are coloured dark green in the image. First, dihydroxyacetone phosphate (or glycerone phosphate) from glycolysis is used by the cytosolic enzyme glycerol-3-phosphate dehydrogenase [NAD(+)] to synthesize sn-glycerol 3-phosphate. Second, the mitochondrial outer membrane enzyme glycerol-3-phosphate acyltransferase esterifies an acyl-group to the sn-1 position of sn-glycerol 3-phosphate to form 1-acyl-sn-glycerol 3-phosphate (lysophosphatidic acid or LPA). Third, the enzyme 1-acyl-sn-glycerol-3-phosphate acyltransferase converts LPA into phosphatidic acid (PA or 1,2-diacyl-sn-glycerol 3-phosphate) by esterifying an acyl-group to the sn-2 position of the glycerol backbone. PA is then transferred to the inner mitochondrial membrane to continue cardiolipin synthesis. Fourth, magnesium-dependent phosphatidate cytidylyltransferase catalyzes the conversion of PA into CDP-diacylglycerol. Fifth, CDP-diacylglycerol--glycerol-3-phosphate 3-phosphatidyltransferase synthesizes phosphatidylglycerophosphate (PGP). Sixth, phosphatidylglycerophosphatase and protein-tyrosine phosphatase dephosphorylates PGP to form phosphatidylglycerol (PG). Last, cardiolipin synthase catalyzes the synthesis of cardiolipin by transferring a phosphatidyl group from a second CDP-diacylglycerol to PG. It requires a divalent metal cation cofactor.

References
PMID 16678169, PMID 21173190, PMID 22409430, PMID 18238778, PMID 16460752, PMID 24549054, PMID 7772607, PMID 14702039, PMID 17974005